Gut microbiome atlas model msp_0305: Pantothenate and CoA biosynthesis
Organism: Roseburia sp. CAG:303 (metagenomic species pangenome msp_0305)
12 reactions.
The model file names no subsystems; reactions are grouped by the subsystem or pathway that their identifiers have in BiGG, VMH, KEGG or MetaCyc, so a group may be only a fragment of its pathway.

1. 2-Acetolactate pyruvate-lyase (carboxylating) (rxn00003), EC 2.2.1.6, 4.1.3.18
   2 Pyruvate + H+ -> CO2 + ALCTT  (cytosol)

2. 2,3-Dihydroxy-3-methylbutanoate:NADP+ oxidoreductase (isomerizing) (rxn02186), EC 1.1.1.86
   NADPH + H+ + ALCTT -> NADP + 2,3-Dihydroxy-isovalerate  (cytosol)

3. 2,3-Dihydroxy-3-methylbutanoate hydro-lyase (rxn00898), EC 4.2.1.9
   2,3-Dihydroxy-isovalerate -> H2O + 3-Methyl-2-oxobutanoate  (cytosol)

4. 5,10-Methylenetetrahydrofolate:3-methyl-2-oxobutanoate (rxn00912), EC 2.1.2.11
   H2O + 3-Methyl-2-oxobutanoate + 5-10-Methylenetetrahydrofolate <-> Tetrahydrofolate + 2-Dehydropantoate  (cytosol)

5. ATP:pantothenate 4'-phosphotransferase (rxn02128), EC 2.7.1.33, 2.7.1.34
   ATP + Pantetheine -> ADP + Phosphopantetheine  (cytosol)

6. ATP:pantetheine-4'-phosphate adenylyltransferase (rxn02175), EC 2.7.7.3
   ATP + Phosphopantetheine <-> PPi + Dephospho-CoA  (cytosol)

7. ATP:dephospho-CoA 3'-phosphotransferase (rxn00100), EC 2.7.1.24
   ATP + Dephospho-CoA -> ADP + CoA  (cytosol)

8. ATP:pantothenate 4'-phosphotransferase (rxn03047), EC 2.7.1.33
   ATP + N-Pantothenoylcysteine <-> ADP + (R)-4'-Phosphopantothenoyl-L-cysteine  (cytosol)

9. N-[(R)-4'-Phosphopantothenoyl]-L-cysteine carboxy-lyase (rxn02341), EC 4.1.1.36
   H+ + (R)-4'-Phosphopantothenoyl-L-cysteine -> CO2 + Phosphopantetheine  (cytosol)

10. CoA:apo-[acyl-carrier-protein] pantetheinephosphotransferase (rxn06023), EC 2.7.8.7
   CoA + apo-ACP -> Adenosine 3-5-bisphosphate + ACP  (cytosol)

11. ATP:pantothenate 4'-phosphotransferase (rxn12510), EC 2.7.1.33
   ATP + PAN -> ADP + 4-phosphopantothenate  (cytosol)

12. phosphopantothenate-cysteine ligase (rxn09177), EC 6.3.2.5
   CTP + L-Cysteine + 4-phosphopantothenate -> PPi + CMP + (R)-4'-Phosphopantothenoyl-L-cysteine  (cytosol)